# Biosynthesis of secondary metabolites - Corynebacterium glutamicum SCgG1 (part 1 of 2)
KEGG pathway cgs01110
Organism: Corynebacterium glutamicum SCgG1 (Prokaryotes > Bacteria > Actinomycetota > Corynebacterium)
Derived from the reference map by orthology, which does not show that the pathway is active here.
Class: Pathway map

Valine/isoleucine biosynthesis, pyruvate => valine / 2-oxobutanoate => isoleucine (module M00019, complete in this genome)
1. Pyruvate <=> (S)-2-Acetolactate. (S)-2-Acetolactate + CO2 <=> 2 Pyruvate (R00226, EC 2.2.1.6). Catalysed by acetolactate synthase I/II/III large subunit: C624_07180; acetolactate synthase I/III small subunit: ilvH (C624_07185).
2. (S)-2-Acetolactate <=> 3-Hydroxy-3-methyl-2-oxobutanoic acid (R05071, EC 1.1.1.86). Catalysed by ketol-acid reductoisomerase: C624_07190.
3. 3-Hydroxy-3-methyl-2-oxobutanoic acid <=> (R)-2,3-Dihydroxy-3-methylbutanoate. (R)-2,3-Dihydroxy-3-methylbutanoate + NADP+ <=> 3-Hydroxy-3-methyl-2-oxobutanoic acid + NADPH + H+ (R04440, EC 1.1.1.86). Catalysed by ketol-acid reductoisomerase: C624_07190.
* Alternative to steps 2-3: (S)-2-Acetolactate => (R)-2,3-Dihydroxy-3-methylbutanoate. (R)-2,3-Dihydroxy-3-methylbutanoate + NADP+ <=> (S)-2-Acetolactate + NADPH + H+ (R04439, EC 1.1.1.86). Catalysed by ketol-acid reductoisomerase: C624_07190.
4. (R)-2,3-Dihydroxy-3-methylbutanoate <=> 3-Methyl-2-oxobutanoic acid. (R)-2,3-Dihydroxy-3-methylbutanoate <=> 3-Methyl-2-oxobutanoic acid + H2O (R04441, EC 4.2.1.9). Catalysed by dihydroxy-acid dehydratase: C624_07165.
5. 3-Methyl-2-oxobutanoic acid <=> L-Valine. L-Valine + 2-Oxoglutarate <=> 3-Methyl-2-oxobutanoic acid + L-Glutamate (R01214, EC 2.6.1.42). Catalysed by branched-chain amino acid aminotransferase: C624_10670.
6. New starting compound: 2-Oxobutanoate <=> (S)-2-Aceto-2-hydroxybutanoate. Pyruvate + 2-Oxobutanoate <=> (S)-2-Aceto-2-hydroxybutanoate + CO2 (R08648, EC 2.2.1.6). Catalysed by acetolactate synthase I/II/III large subunit: C624_07180; acetolactate synthase I/III small subunit: ilvH.
7. (S)-2-Aceto-2-hydroxybutanoate <=> (R)-3-Hydroxy-3-methyl-2-oxopentanoate (R05069, EC 1.1.1.86). Catalysed by ketol-acid reductoisomerase: C624_07190.
8. (R)-3-Hydroxy-3-methyl-2-oxopentanoate <=> (R)-2,3-Dihydroxy-3-methylpentanoate. (R)-2,3-Dihydroxy-3-methylpentanoate + NADP+ <=> (R)-3-Hydroxy-3-methyl-2-oxopentanoate + NADPH + H+ (R05068, EC 1.1.1.86). Catalysed by ketol-acid reductoisomerase: C624_07190.
9. (R)-2,3-Dihydroxy-3-methylpentanoate <=> (S)-3-Methyl-2-oxopentanoic acid. (R)-2,3-Dihydroxy-3-methylpentanoate <=> (S)-3-Methyl-2-oxopentanoic acid + H2O (R05070, EC 4.2.1.9). Catalysed by dihydroxy-acid dehydratase: C624_07165.
10. (S)-3-Methyl-2-oxopentanoic acid <=> L-Isoleucine. L-Isoleucine + 2-Oxoglutarate <=> (S)-3-Methyl-2-oxopentanoic acid + L-Glutamate (R02199, EC 2.6.1.42). Catalysed by branched-chain amino acid aminotransferase: C624_10670.

Histidine biosynthesis, PRPP => histidine (module M00026, complete in this genome)
1. 5-Phospho-alpha-D-ribose 1-diphosphate <=> 1-(5-Phospho-D-ribosyl)-ATP. 1-(5-Phospho-D-ribosyl)-ATP + Diphosphate <=> ATP + 5-Phospho-alpha-D-ribose 1-diphosphate (R01071, EC 2.4.2.17). Catalysed by ATP phosphoribosyltransferase: hisG (C624_08320).
2. 1-(5-Phospho-D-ribosyl)-ATP <=> Phosphoribosyl-AMP. 1-(5-Phospho-D-ribosyl)-ATP + H2O <=> Phosphoribosyl-AMP + Diphosphate (R04035, EC 3.6.1.31). Catalysed by phosphoribosyl-ATP pyrophosphohydrolase: hisE (C624_08325).
3. Phosphoribosyl-AMP <=> 5-(5-Phospho-D-ribosylaminoformimino)-1-(5-phosphoribosyl)-imidazole-4-carboxamide. Phosphoribosyl-AMP + H2O <=> 5-(5-Phospho-D-ribosylaminoformimino)-1-(5-phosphoribosyl)-imidazole-4-carboxamide (R04037, EC 3.5.4.19). Catalysed by phosphoribosyl-AMP cyclohydrolase: hisI (C624_10120).
4. 5-(5-Phospho-D-ribosylaminoformimino)-1-(5-phosphoribosyl)-imidazole-4-carboxamide <=> N-(5'-Phospho-D-1'-ribulosylformimino)-5-amino-1-(5''-phospho-D-ribosyl)-4-imidazolecarboxamide. Reaction R04640. No gene is listed for this step.
5. N-(5'-Phospho-D-1'-ribulosylformimino)-5-amino-1-(5''-phospho-D-ribosyl)-4-imidazolecarboxamide <=> D-erythro-1-(Imidazol-4-yl)glycerol 3-phosphate. N-(5'-Phospho-D-1'-ribulosylformimino)-5-amino-1-(5''-phospho-D-ribosyl)-4-imidazolecarboxamide + L-Glutamine <=> D-erythro-1-(Imidazol-4-yl)glycerol 3-phosphate + 1-(5'-Phosphoribosyl)-5-amino-4-imidazolecarboxamide + L-Glutamate (R04558, EC 4.3.2.10). Catalysed by imidazole glycerol-phosphate synthase subunit HisF: C624_10125; imidazole glycerol-phosphate synthase subunit HisH: hisH (C624_10140).
6. D-erythro-1-(Imidazol-4-yl)glycerol 3-phosphate <=> 3-(Imidazol-4-yl)-2-oxopropyl phosphate. D-erythro-1-(Imidazol-4-yl)glycerol 3-phosphate <=> 3-(Imidazol-4-yl)-2-oxopropyl phosphate + H2O (R03457, EC 4.2.1.19). Catalysed by imidazoleglycerol-phosphate dehydratase: hisB (C624_10155).
7. 3-(Imidazol-4-yl)-2-oxopropyl phosphate <=> L-Histidinol phosphate. L-Histidinol phosphate + 2-Oxoglutarate <=> 3-(Imidazol-4-yl)-2-oxopropyl phosphate + L-Glutamate (R03243, EC 2.6.1.9). Catalysed by histidinol-phosphate aminotransferase: C624_01445, C624_10160.
8. L-Histidinol phosphate <=> L-Histidinol. L-Histidinol phosphate + H2O <=> L-Histidinol + Orthophosphate (R03013, EC 3.1.3.15). Catalysed by histidinol-phosphatase: C624_04780.
9. L-Histidinol <=> L-Histidinal. L-Histidinol + NAD+ <=> L-Histidinal + NADH + H+ (R03012, EC 1.1.1.23). Catalysed by histidinol dehydrogenase: hisD (C624_10165).
10. L-Histidinal <=> L-Histidine. L-Histidinal + H2O + NAD+ <=> L-Histidine + NADH + H+ (R01163, EC 1.1.1.23). Catalysed by histidinol dehydrogenase: hisD.

C5 isoprenoid biosynthesis, non-mevalonate pathway (module M00096, complete in this genome)
1. D-Glyceraldehyde 3-phosphate + Pyruvate <=> 1-Deoxy-D-xylulose 5-phosphate. Pyruvate + D-Glyceraldehyde 3-phosphate <=> 1-Deoxy-D-xylulose 5-phosphate + CO2 (R05636, EC 2.2.1.7). Catalysed by 1-deoxy-D-xylulose-5-phosphate synthase: C624_09185.
2. 1-Deoxy-D-xylulose 5-phosphate <=> 2-C-Methyl-D-erythritol 4-phosphate. 2-C-Methyl-D-erythritol 4-phosphate + NADP+ <=> 1-Deoxy-D-xylulose 5-phosphate + NADPH + H+ (R05688, EC 1.1.1.267). Catalysed by 1-deoxy-D-xylulose-5-phosphate reductoisomerase: C624_09750.
3. 2-C-Methyl-D-erythritol 4-phosphate <=> 4-(Cytidine 5'-diphospho)-2-C-methyl-D-erythritol. 2-C-Methyl-D-erythritol 4-phosphate + CTP <=> 4-(Cytidine 5'-diphospho)-2-C-methyl-D-erythritol + Diphosphate (R05633, EC 2.7.7.60). Catalysed by 2-C-methyl-D-erythritol 4-phosphate cytidylyltransferase: ispD (C624_13075).
4. 4-(Cytidine 5'-diphospho)-2-C-methyl-D-erythritol <=> 2-Phospho-4-(cytidine 5'-diphospho)-2-C-methyl-D-erythritol. 4-(Cytidine 5'-diphospho)-2-C-methyl-D-erythritol + ATP <=> 2-Phospho-4-(cytidine 5'-diphospho)-2-C-methyl-D-erythritol + ADP (R05634, EC 2.7.1.148). Catalysed by 4-diphosphocytidyl-2-C-methyl-D-erythritol kinase: C624_05405.
5. 2-Phospho-4-(cytidine 5'-diphospho)-2-C-methyl-D-erythritol <=> 2-C-Methyl-D-erythritol 2,4-cyclodiphosphate. 2-Phospho-4-(cytidine 5'-diphospho)-2-C-methyl-D-erythritol <=> 2-C-Methyl-D-erythritol 2,4-cyclodiphosphate + CMP (R05637, EC 4.6.1.12). Catalysed by 2-C-methyl-D-erythritol 2,4-cyclodiphosphate synthase: ispF (C624_13070).
6. 2-C-Methyl-D-erythritol 2,4-cyclodiphosphate <=> 1-Hydroxy-2-methyl-2-butenyl 4-diphosphate. 2-C-Methyl-D-erythritol 2,4-cyclodiphosphate + 2 Reduced ferredoxin <=> 1-Hydroxy-2-methyl-2-butenyl 4-diphosphate + H2O + 2 Oxidized ferredoxin (R08689, EC 1.17.7.1). Catalysed by (E)-4-hydroxy-3-methylbut-2-enyl-diphosphate synthase: ispG (C624_09740). Alternatively: 1-Hydroxy-2-methyl-2-butenyl 4-diphosphate + H2O + Oxidized flavodoxin <=> 2-C-Methyl-D-erythritol 2,4-cyclodiphosphate + Reduced flavodoxin (R10859, EC 1.17.7.3). Catalysed by (E)-4-hydroxy-3-methylbut-2-enyl-diphosphate synthase: ispG.
7. 1-Hydroxy-2-methyl-2-butenyl 4-diphosphate <=> Isopentenyl diphosphate. 1-Hydroxy-2-methyl-2-butenyl 4-diphosphate + 2 Reduced ferredoxin + 2 H+ <=> Isopentenyl diphosphate + 2 Oxidized ferredoxin + H2O (R05884, EC 1.17.7.4). Catalysed by 4-hydroxy-3-methylbut-2-en-1-yl diphosphate reductase: ispH (C624_05900).
8. Isopentenyl diphosphate <=> Dimethylallyl diphosphate (R01123, EC 5.3.3.2). Catalysed by isopentenyl-diphosphate Delta-isomerase: C624_11140.

Shikimate pathway, phosphoenolpyruvate + erythrose-4P => chorismate (module M00022, complete in this genome)
1. Phosphoenolpyruvate + D-Erythrose 4-phosphate <=> 2-Dehydro-3-deoxy-D-arabino-heptonate 7-phosphate. Phosphoenolpyruvate + D-Erythrose 4-phosphate + H2O <=> 2-Dehydro-3-deoxy-D-arabino-heptonate 7-phosphate + Orthophosphate (R01826, EC 2.5.1.54). Catalysed by 3-deoxy-7-phosphoheptulonate synthase: C624_05770, C624_10545.
2. 2-Dehydro-3-deoxy-D-arabino-heptonate 7-phosphate <=> 3-Dehydroquinate. 2-Dehydro-3-deoxy-D-arabino-heptonate 7-phosphate <=> 3-Dehydroquinate + Orthophosphate (R03083, EC 4.2.3.4). Catalysed by 3-dehydroquinate synthase: aroB (C624_08860).
3. 3-Dehydroquinate <=> 3-Dehydroshikimate. 3-Dehydroquinate <=> 3-Dehydroshikimate + H2O (R03084, EC 4.2.1.10). Catalysed by 3-dehydroquinate dehydratase II: C624_02470.
4. 3-Dehydroshikimate <=> Shikimate. Reaction R02413. No gene is listed for this step.
5. Shikimate <=> Shikimate 3-phosphate. ATP + Shikimate <=> ADP + Shikimate 3-phosphate (R02412, EC 2.7.1.71). Catalysed by shikimate kinase: aroK (C624_08865).
6. Shikimate 3-phosphate <=> 5-O-(1-Carboxyvinyl)-3-phosphoshikimate. Phosphoenolpyruvate + Shikimate 3-phosphate <=> Orthophosphate + 5-O-(1-Carboxyvinyl)-3-phosphoshikimate (R03460, EC 2.5.1.19). Catalysed by 3-phosphoshikimate 1-carboxyvinyltransferase: C624_04600.
7. 5-O-(1-Carboxyvinyl)-3-phosphoshikimate <=> Chorismate. 5-O-(1-Carboxyvinyl)-3-phosphoshikimate <=> Chorismate + Orthophosphate (R01714, EC 4.2.3.5). Catalysed by chorismate synthase: C624_08870.

Tryptophan biosynthesis, chorismate => tryptophan (module M00023, complete in this genome)
1. Chorismate <=> Anthranilate. Chorismate + Ammonia <=> Anthranilate + Pyruvate + H2O (R00985, EC 4.1.3.27). Catalysed by anthranilate synthase component I: C624_14870; anthranilate synthase component II: C624_14875. Alternatively: Chorismate + L-Glutamine <=> Anthranilate + Pyruvate + L-Glutamate (R00986, EC 4.1.3.27). Catalysed by anthranilate synthase component I: C624_14870; anthranilate synthase component II: C624_14875.
2. Anthranilate <=> N-(5-Phospho-D-ribosyl)anthranilate. N-(5-Phospho-D-ribosyl)anthranilate + Diphosphate <=> Anthranilate + 5-Phospho-alpha-D-ribose 1-diphosphate (R01073, EC 2.4.2.18). Catalysed by anthranilate phosphoribosyltransferase: trpD (C624_14880).
3. N-(5-Phospho-D-ribosyl)anthranilate <=> 1-(2-Carboxyphenylamino)-1-deoxy-D-ribulose 5-phosphate (R03509, EC 5.3.1.24). Catalysed by indole-3-glycerol phosphate synthase / phosphoribosylanthranilate isomerase: C624_14885.
4. 1-(2-Carboxyphenylamino)-1-deoxy-D-ribulose 5-phosphate <=> Indoleglycerol phosphate. 1-(2-Carboxyphenylamino)-1-deoxy-D-ribulose 5-phosphate <=> Indoleglycerol phosphate + CO2 + H2O (R03508, EC 4.1.1.48). Catalysed by indole-3-glycerol phosphate synthase: C624_10110; indole-3-glycerol phosphate synthase / phosphoribosylanthranilate isomerase: C624_14885.
5. Indoleglycerol phosphate <=> L-Tryptophan. L-Serine + Indoleglycerol phosphate <=> L-Tryptophan + D-Glyceraldehyde 3-phosphate + H2O (R02722, EC 4.2.1.20). Catalysed by tryptophan synthase alpha chain: trpA (C624_14895); tryptophan synthase beta chain: C624_14890.

Glyoxylate cycle (module M00012, complete in this genome)
1. Acetyl-CoA + Oxaloacetate <=> Citrate. Citrate + CoA <=> Acetyl-CoA + H2O + Oxaloacetate (R00351, EC 2.3.3.1, 2.3.3.5). Catalysed by citrate synthase: gltA (C624_05060); 2-methylcitrate synthase: C624_04090, C624_04300.
2. Citrate <=> cis-Aconitate. Citrate <=> cis-Aconitate + H2O (R01325, EC 4.2.1.3). Catalysed by aconitate hydratase A / 2-methylisocitrate dehydratase: C624_08495.
3. cis-Aconitate <=> Isocitrate. Isocitrate <=> cis-Aconitate + H2O (R01900, EC 4.2.1.3). Catalysed by aconitate hydratase A / 2-methylisocitrate dehydratase: C624_08495.
4. Isocitrate <=> Glyoxylate. Isocitrate <=> Succinate + Glyoxylate (R00479, EC 4.1.3.1). Catalysed by isocitrate/methylisocitrate lyase: C624_11315.
5. Acetyl-CoA + Glyoxylate <=> (S)-Malate. (S)-Malate + CoA <=> Acetyl-CoA + H2O + Glyoxylate (R00472, EC 2.3.3.9). Catalysed by malate synthase: C624_11310.
6. (S)-Malate <=> Oxaloacetate. (S)-Malate + NAD+ <=> Oxaloacetate + NADH + H+ (R00342, EC 1.1.1.37). Catalysed by malate dehydrogenase: C624_11555.

Threonine biosynthesis, aspartate => homoserine => threonine (module M00018, complete in this genome)
1. L-Aspartate <=> 4-Phospho-L-aspartate. ATP + L-Aspartate <=> ADP + 4-Phospho-L-aspartate (R00480, EC 2.7.2.4). Catalysed by aspartate kinase: C624_01600.
2. 4-Phospho-L-aspartate <=> L-Aspartate 4-semialdehyde. L-Aspartate 4-semialdehyde + Orthophosphate + NADP+ <=> 4-Phospho-L-aspartate + NADPH + H+ (R02291, EC 1.2.1.11). Catalysed by aspartate-semialdehyde dehydrogenase: C624_01605.
3. L-Aspartate 4-semialdehyde <=> L-Homoserine. L-Homoserine + NAD+ <=> L-Aspartate 4-semialdehyde + NADH + H+ (R01773, EC 1.1.1.3). Catalysed by homoserine dehydrogenase: C624_06735. Alternatively: L-Homoserine + NADP+ <=> L-Aspartate 4-semialdehyde + NADPH + H+ (R01775, EC 1.1.1.3). Catalysed by homoserine dehydrogenase: C624_06735.
4. L-Homoserine <=> O-Phospho-L-homoserine. ATP + L-Homoserine <=> ADP + O-Phospho-L-homoserine (R01771, EC 2.7.1.39). Catalysed by homoserine kinase: C624_06740.
5. O-Phospho-L-homoserine <=> L-Threonine. O-Phospho-L-homoserine + H2O <=> L-Threonine + Orthophosphate (R01466, EC 4.2.3.1). Catalysed by threonine synthase: C624_10755.

Pantothenate biosynthesis, valine/L-aspartate => pantothenate (module M00119, complete in this genome)
1. L-Valine <=> 3-Methyl-2-oxobutanoic acid. Reaction R01214 (C624_10670), as in step 5 of module M00019.
2. 3-Methyl-2-oxobutanoic acid <=> 2-Dehydropantoate. 5,10-Methylenetetrahydrofolate + 3-Methyl-2-oxobutanoic acid + H2O <=> Tetrahydrofolate + 2-Dehydropantoate (R01226, EC 2.1.2.11). Catalysed by 3-methyl-2-oxobutanoate hydroxymethyltransferase: panB (C624_00900).
3. 2-Dehydropantoate <=> (R)-Pantoate. (R)-Pantoate + NADP+ <=> 2-Dehydropantoate + NADPH + H+ (R02472, EC 1.1.1.169). Catalysed by 2-dehydropantoate 2-reductase: C624_06285.
4. New starting compound: L-Aspartate <=> beta-Alanine. L-Aspartate <=> beta-Alanine + CO2 (R00489, EC 4.1.1.11). Catalysed by aspartate 1-decarboxylase: C624_00995.
5. (R)-Pantoate + beta-Alanine <=> Pantothenate. ATP + (R)-Pantoate + beta-Alanine <=> AMP + Diphosphate + Pantothenate (R02473, EC 6.3.2.1). Catalysed by pantoate--beta-alanine ligase: panC (C624_00895), C624_13195.

Leucine biosynthesis, 2-oxoisovalerate => 2-oxoisocaproate (module M00432, complete in this genome)
1. 3-Methyl-2-oxobutanoic acid + Acetyl-CoA <=> alpha-Isopropylmalate. alpha-Isopropylmalate + CoA <=> Acetyl-CoA + 3-Methyl-2-oxobutanoic acid + H2O (R01213, EC 2.3.3.13). Catalysed by 2-isopropylmalate synthase: C624_01575.
2. alpha-Isopropylmalate <=> (2R,3S)-3-Isopropylmalate. alpha-Isopropylmalate <=> 2-Isopropylmaleate + H2O (R03968, EC 4.2.1.33). Catalysed by 3-isopropylmalate/(R)-2-methylmalate dehydratase large subunit: C624_07385; 3-isopropylmalate/(R)-2-methylmalate dehydratase small subunit: leuD (C624_07390). Then: (2R,3S)-3-Isopropylmalate <=> 2-Isopropylmaleate + H2O (R04001, EC 4.2.1.33). Catalysed by 3-isopropylmalate/(R)-2-methylmalate dehydratase large subunit: C624_07385; 3-isopropylmalate/(R)-2-methylmalate dehydratase small subunit: leuD.
3. (2R,3S)-3-Isopropylmalate => 4-Methyl-2-oxopentanoate. (2R,3S)-3-Isopropylmalate + NAD+ <=> (2S)-2-Isopropyl-3-oxosuccinate + NADH + H+ (R04426, EC 1.1.1.85). Catalysed by 3-isopropylmalate dehydrogenase: C624_07265. Then: 4-Methyl-2-oxopentanoate + CO2 <=> (2S)-2-Isopropyl-3-oxosuccinate (R01652). Non-enzymatic.

dTDP-L-Rha biosynthesis, Glc-1P => dTDP-L-Rha (module M00793, complete in this genome)
1. D-Glucose 1-phosphate <=> dTDP-glucose. dTTP + D-Glucose 1-phosphate <=> Diphosphate + dTDP-glucose (R02328, EC 2.7.7.24). Catalysed by glucose-1-phosphate thymidylyltransferase: C624_02035.
2. dTDP-glucose <=> dTDP-4-oxo-6-deoxy-D-glucose. dTDP-glucose <=> dTDP-4-oxo-6-deoxy-D-glucose + H2O (R06513, EC 4.2.1.46). Catalysed by dTDP-glucose 4,6-dehydratase: C624_02045.
3. dTDP-4-oxo-6-deoxy-D-glucose <=> dTDP-4-dehydro-beta-L-rhamnose (R06514, EC 5.1.3.13). Catalysed by dTDP-4-dehydrorhamnose 3,5-epimerase/reductase: C624_02040.
4. dTDP-4-dehydro-beta-L-rhamnose <=> dTDP-L-rhamnose. dTDP-L-rhamnose + NADP+ <=> dTDP-4-dehydro-beta-L-rhamnose + NADPH + H+ (R02777, EC 1.1.1.133). Catalysed by dTDP-4-dehydrorhamnose 3,5-epimerase/reductase: C624_02040.

C10-C20 isoprenoid biosynthesis, bacteria (module M00364, complete in this genome)
1. Dimethylallyl diphosphate + Isopentenyl diphosphate <=> Geranyl diphosphate. Dimethylallyl diphosphate + Isopentenyl diphosphate <=> Diphosphate + Geranyl diphosphate (R01658, EC 2.5.1.1). Catalysed by geranylgeranyl diphosphate synthase, type I: C624_10515; geranylgeranyl diphosphate synthase, type II: C624_03905.
2. Geranyl diphosphate + Isopentenyl diphosphate <=> trans,trans-Farnesyl diphosphate. Geranyl diphosphate + Isopentenyl diphosphate <=> Diphosphate + trans,trans-Farnesyl diphosphate (R02003, EC 2.5.1.10). Catalysed by geranylgeranyl diphosphate synthase, type I: C624_10515; geranylgeranyl diphosphate synthase, type II: C624_03905.
3. trans,trans-Farnesyl diphosphate + Isopentenyl diphosphate <=> Geranylgeranyl diphosphate. trans,trans-Farnesyl diphosphate + Isopentenyl diphosphate <=> Diphosphate + Geranylgeranyl diphosphate (R02061, EC 2.5.1.29). Catalysed by geranylgeranyl diphosphate synthase, type I: C624_10515; geranylgeranyl diphosphate synthase, type II: C624_03905.

Cysteine biosynthesis, serine => cysteine (module M00021, complete in this genome)
1. L-Serine <=> O-Acetyl-L-serine. L-Serine + Acetyl-CoA <=> O-Acetyl-L-serine + CoA (R00586, EC 2.3.1.30). Catalysed by serine O-acetyltransferase: C624_12580.
2. O-Acetyl-L-serine + Hydrogen sulfide <=> L-Cysteine. O-Acetyl-L-serine + Hydrogen sulfide <=> L-Cysteine + Acetate (R00897, EC 2.5.1.47). Catalysed by cysteine synthase: C624_12575.

Heme biosynthesis, plants and bacteria, glutamate => heme (module M00121, partly present)
1. L-Glutamate <=> L-Glutamyl-tRNA(Glu). tRNA(Glu) + L-Glutamate + ATP <=> L-Glutamyl-tRNA(Glu) + Diphosphate + AMP (R05578, EC 6.1.1.17). Catalysed by glutamyl-tRNA synthetase: C624_01510, gltX (C624_07300).
2. L-Glutamyl-tRNA(Glu) <=> (S)-4-Amino-5-oxopentanoate. L-Glutamyl-tRNA(Glu) + NADPH + H+ <=> (S)-4-Amino-5-oxopentanoate + tRNA(Glu) + NADP+ (R04109, EC 1.2.1.70). Catalysed by glutamyl-tRNA reductase: hemA (C624_02440).
3. (S)-4-Amino-5-oxopentanoate <=> 5-Aminolevulinate. 5-Aminolevulinate <=> (S)-4-Amino-5-oxopentanoate (R02272, EC 5.4.3.8). Catalysed by glutamate-1-semialdehyde 2,1-aminomutase: C624_02545.
4. 5-Aminolevulinate <=> Porphobilinogen. 2 5-Aminolevulinate <=> Porphobilinogen + 2 H2O (R00036, EC 4.2.1.24). Catalysed by porphobilinogen synthase: C624_02515.
5. Porphobilinogen <=> Hydroxymethylbilane. 4 Porphobilinogen + H2O <=> Hydroxymethylbilane + 4 Ammonia (R00084, EC 2.5.1.61). Catalysed by hydroxymethylbilane synthase: hemC (C624_02445).
6. Hydroxymethylbilane <=> Uroporphyrinogen III. Hydroxymethylbilane <=> Uroporphyrinogen III + H2O (R03165, EC 4.2.1.75). Catalysed by uroporphyrinogen III methyltransferase / synthase: C624_02505.
7. Uroporphyrinogen III <=> Coproporphyrinogen III. Uroporphyrinogen III <=> Coproporphyrinogen III + 4 CO2 (R03197, EC 4.1.1.37). Catalysed by uroporphyrinogen decarboxylase: hemE (C624_02535).
8. Coproporphyrinogen III <=> Protoporphyrinogen IX. Reaction R03220 or R06895. No gene is listed for this step.
9. Protoporphyrinogen IX <=> Protoporphyrin. Protoporphyrinogen IX + 3 Oxygen <=> Protoporphyrin + 3 Hydrogen peroxide (R03222, EC 1.3.3.4). Catalysed by protoporphyrinogen/coproporphyrinogen III oxidase: C624_02540.
10. Protoporphyrin <=> Heme. Protoporphyrin + Fe2+ <=> Heme + 2 H+ (R00310, EC 4.98.1.1). Catalysed by protoporphyrin/coproporphyrin ferrochelatase: hemH (C624_08480).

Riboflavin biosynthesis, plants and bacteria, GTP => riboflavin/FMN/FAD (module M00125, partly present)
1. GTP <=> 2,5-Diamino-6-(5-phospho-D-ribosylamino)pyrimidin-4(3H)-one. GTP + 4 H2O <=> Formate + 2,5-Diamino-6-(5-phospho-D-ribosylamino)pyrimidin-4(3H)-one + 2 Orthophosphate (R00425, EC 3.5.4.25). Catalysed by 3,4-dihydroxy 2-butanone 4-phosphate synthase / GTP cyclohydrolase II: C624_08730.
2. 2,5-Diamino-6-(5-phospho-D-ribosylamino)pyrimidin-4(3H)-one <=> 5-Amino-6-(5'-phosphoribosylamino)uracil. 2,5-Diamino-6-(5-phospho-D-ribosylamino)pyrimidin-4(3H)-one + H2O <=> 5-Amino-6-(5'-phosphoribosylamino)uracil + Ammonia (R03459, EC 3.5.4.26). Catalysed by diaminohydroxyphosphoribosylaminopyrimidine deaminase / 5-amino-6-(5-phosphoribosylamino)uracil reductase: C624_08740.
3. 5-Amino-6-(5'-phosphoribosylamino)uracil <=> 5-Amino-6-(5'-phospho-D-ribitylamino)uracil. 5-Amino-6-(5'-phospho-D-ribitylamino)uracil + NADP+ <=> 5-Amino-6-(5'-phosphoribosylamino)uracil + NADPH + H+ (R03458, EC 1.1.1.193). Catalysed by diaminohydroxyphosphoribosylaminopyrimidine deaminase / 5-amino-6-(5-phosphoribosylamino)uracil reductase: C624_08740.
4. 5-Amino-6-(5'-phospho-D-ribitylamino)uracil <=> 5-Amino-6-(1-D-ribitylamino)uracil. Reaction R07280. No gene is listed for this step.
5. New starting compound: D-Ribulose 5-phosphate <=> L-3,4-Dihydroxybutan-2-one 4-phosphate. D-Ribulose 5-phosphate <=> L-3,4-Dihydroxybutan-2-one 4-phosphate + Formate (R07281, EC 4.1.99.12). Catalysed by 3,4-dihydroxy 2-butanone 4-phosphate synthase / GTP cyclohydrolase II: C624_08730.
6. 5-Amino-6-(1-D-ribitylamino)uracil + L-3,4-Dihydroxybutan-2-one 4-phosphate <=> 6,7-Dimethyl-8-(D-ribityl)lumazine. 5-Amino-6-(1-D-ribitylamino)uracil + L-3,4-Dihydroxybutan-2-one 4-phosphate <=> 6,7-Dimethyl-8-(D-ribityl)lumazine + 2 H2O + Orthophosphate (R04457, EC 2.5.1.78). Catalysed by 6,7-dimethyl-8-ribityllumazine synthase: ribH (C624_08725).
7. 6,7-Dimethyl-8-(D-ribityl)lumazine <=> Riboflavin. 2 6,7-Dimethyl-8-(D-ribityl)lumazine <=> Riboflavin + 5-Amino-6-(1-D-ribitylamino)uracil (R00066, EC 2.5.1.9). Catalysed by riboflavin synthase: C624_08735.
8. Riboflavin <=> FMN. ATP + Riboflavin <=> ADP + FMN (R00549, EC 2.7.1.26). Catalysed by riboflavin kinase / FMN adenylyltransferase: C624_09565.
9. FMN <=> FAD. ATP + FMN <=> Diphosphate + FAD (R00161, EC 2.7.7.2). Catalysed by riboflavin kinase / FMN adenylyltransferase: C624_09565.

Menaquinone biosynthesis, chorismate (+ polyprenyl-PP) => menaquinol (module M00116, partly present)
1. Chorismate <=> Isochorismate (R01717, EC 5.4.4.2). Catalysed by isochorismate synthase: C624_07295.
2. Isochorismate <=> 2-Succinyl-5-enolpyruvyl-6-hydroxy-3-cyclohexene-1-carboxylate. Isochorismate + 2-Oxoglutarate <=> 2-Succinyl-5-enolpyruvyl-6-hydroxy-3-cyclohexene-1-carboxylate + CO2 (R08165, EC 2.2.1.9). Catalysed by 2-succinyl-5-enolpyruvyl-6-hydroxy-3-cyclohexene-1-carboxylate synthase: C624_02910.
3. 2-Succinyl-5-enolpyruvyl-6-hydroxy-3-cyclohexene-1-carboxylate <=> (1R,6R)-6-Hydroxy-2-succinylcyclohexa-2,4-diene-1-carboxylate. Reaction R08166. No gene is listed for this step.
4. (1R,6R)-6-Hydroxy-2-succinylcyclohexa-2,4-diene-1-carboxylate <=> 2-Succinylbenzoate. 2-Succinylbenzoate + H2O <=> (1R,6R)-6-Hydroxy-2-succinylcyclohexa-2,4-diene-1-carboxylate (R04031, EC 4.2.1.113). Catalysed by o-succinylbenzoate synthase: C624_02905.
5. 2-Succinylbenzoate <=> 2-Succinylbenzoyl-CoA. ATP + 2-Succinylbenzoate + CoA <=> AMP + Diphosphate + 2-Succinylbenzoyl-CoA (R04030, EC 6.2.1.26). Catalysed by o-succinylbenzoate---CoA ligase: C624_02625.
6. 2-Succinylbenzoyl-CoA <=> 1,4-Dihydroxy-2-naphthoyl-CoA. 2-Succinylbenzoyl-CoA <=> 1,4-Dihydroxy-2-naphthoyl-CoA + H2O (R07263, EC 4.1.3.36). Catalysed by naphthoate synthase: C624_02890.
7. 1,4-Dihydroxy-2-naphthoyl-CoA <=> 1,4-Dihydroxy-2-naphthoate. 1,4-Dihydroxy-2-naphthoyl-CoA + H2O <=> 1,4-Dihydroxy-2-naphthoate + CoA (R07262, EC 3.1.2.28). Catalysed by 1,4-dihydroxy-2-naphthoyl-CoA hydrolase: C624_08055.
8. 1,4-Dihydroxy-2-naphthoate + all-trans-Polyprenyl diphosphate <=> Demethylmenaquinol. all-trans-Polyprenyl diphosphate + 1,4-Dihydroxy-2-naphthoate <=> Demethylmenaquinol + Diphosphate + CO2 (R10757, EC 2.5.1.74). Catalysed by 1,4-dihydroxy-2-naphthoate polyprenyltransferase: C624_02615.
9. Demethylmenaquinol <=> Menaquinol. Demethylmenaquinol + S-Adenosyl-L-methionine <=> Menaquinol + S-Adenosyl-L-homocysteine (R09736, EC 2.1.1.163). Catalysed by demethylmenaquinone methyltransferase / 2-methoxy-6-polyprenyl-1,4-benzoquinol methylase: ubiE (C624_02930).

Lysine biosynthesis, DAP aminotransferase pathway, aspartate => lysine (module M00527, partly present)
1. L-Aspartate <=> 4-Phospho-L-aspartate. Reaction R00480 (C624_01600), as in step 1 of module M00018.
2. 4-Phospho-L-aspartate <=> L-Aspartate 4-semialdehyde. Reaction R02291 (C624_01605), as in step 2 of module M00018.
3. L-Aspartate 4-semialdehyde <=> (2S,4S)-4-Hydroxy-2,3,4,5-tetrahydrodipicolinate. L-Aspartate 4-semialdehyde + Pyruvate <=> (2S,4S)-4-Hydroxy-2,3,4,5-tetrahydrodipicolinate + H2O (R10147, EC 4.3.3.7). Catalysed by 4-hydroxy-tetrahydrodipicolinate synthase: C624_09530, C624_13010.
4. (2S,4S)-4-Hydroxy-2,3,4,5-tetrahydrodipicolinate <=> 2,3,4,5-Tetrahydrodipicolinate. 2,3,4,5-Tetrahydrodipicolinate + NAD+ + H2O <=> (2S,4S)-4-Hydroxy-2,3,4,5-tetrahydrodipicolinate + NADH + H+ (R04198, EC 1.17.1.8). Catalysed by 4-hydroxy-tetrahydrodipicolinate reductase: C624_09540. Alternatively: 2,3,4,5-Tetrahydrodipicolinate + NADP+ + H2O <=> (2S,4S)-4-Hydroxy-2,3,4,5-tetrahydrodipicolinate + NADPH + H+ (R04199, EC 1.17.1.8). Catalysed by 4-hydroxy-tetrahydrodipicolinate reductase: C624_09540.
5. 2,3,4,5-Tetrahydrodipicolinate <=> LL-2,6-Diaminoheptanedioate. Reaction R07613. No gene is listed for this step.
6. LL-2,6-Diaminoheptanedioate <=> meso-2,6-Diaminoheptanedioate (R02735, EC 5.1.1.7). Catalysed by diaminopimelate epimerase: dapF (C624_09395).
7. meso-2,6-Diaminoheptanedioate <=> L-Lysine. meso-2,6-Diaminoheptanedioate <=> L-Lysine + CO2 (R00451, EC 4.1.1.20). Catalysed by diaminopimelate decarboxylase: C624_06725, C624_10325.

Trehalose biosynthesis, D-glucose-1P => trehalose (module M00565, partly present)
1. D-Glucose 1-phosphate <=> ADP-glucose. ATP + D-Glucose 1-phosphate <=> Diphosphate + ADP-glucose (R00948, EC 2.7.7.27). Catalysed by glucose-1-phosphate adenylyltransferase: glgC (C624_06430).
2. ADP-glucose <=> Amylose. Reaction R02421. No gene is listed for this step.
3. Amylose <=> Starch (R02110, EC 2.4.1.18). Catalysed by 1,4-alpha-glucan branching enzyme: C624_06940.
4. Starch <=> Maltodextrin. Starch + n H2O <=> (n+1) Maltodextrin (R11261, EC 3.2.1.68). Catalysed by isoamylase: C624_10190.
5. Maltodextrin <=> 1-alpha-D-[(1->4)-alpha-D-Glucosyl](n-1)-alpha-D-glucopyranoside (R01824, EC 5.4.99.15). Catalysed by (1->4)-alpha-D-glucan 1-alpha-D-glucosylmutase: C624_10245.
6. 1-alpha-D-[(1->4)-alpha-D-Glucosyl](n-1)-alpha-D-glucopyranoside <=> alpha,alpha-Trehalose. 1-alpha-D-[(1->4)-alpha-D-Glucosyl](n-1)-alpha-D-glucopyranoside + H2O <=> alpha,alpha-Trehalose + Maltodextrin (R11256, EC 3.2.1.141). Catalysed by maltooligosyltrehalose trehalohydrolase: C624_10280.

Ornithine-ammonia cycle (module M00978, partly present)
1. Ammonia <=> L-Glutamine. ATP + L-Glutamate + Ammonia <=> ADP + Orthophosphate + L-Glutamine (R00253, EC 6.3.1.2). Catalysed by glutamine synthetase: C624_10725, C624_10790.
2. L-Glutamine <=> Carbamoyl phosphate. 2 ATP + L-Glutamine + HCO3- + H2O <=> 2 ADP + Orthophosphate + L-Glutamate + Carbamoyl phosphate (R00575, EC 6.3.5.5). Catalysed by carbamoyl-phosphate synthase large subunit: carB (C624_08800); carbamoyl-phosphate synthase small subunit: C624_08805.
3. Carbamoyl phosphate <=> L-Citrulline. Carbamoyl phosphate + L-Ornithine <=> Orthophosphate + L-Citrulline (R01398, EC 2.1.3.3). Catalysed by ornithine carbamoyltransferase: C624_07795.
4. L-Citrulline <=> N-(L-Arginino)succinate. ATP + L-Citrulline + L-Aspartate <=> AMP + Diphosphate + N-(L-Arginino)succinate (R01954, EC 6.3.4.5). Catalysed by argininosuccinate synthase: C624_07805.
5. N-(L-Arginino)succinate <=> L-Arginine. N-(L-Arginino)succinate <=> Fumarate + L-Arginine (R01086, EC 4.3.2.1). Catalysed by argininosuccinate lyase: C624_07810.
6. L-Arginine <=> CO2 + Ammonia. Reaction R13308. No gene is listed for this step.

Phenylalanine biosynthesis, chorismate => phenylpyruvate => phenylalanine (module M00024, partly present)
1. Chorismate <=> Prephenate (R01715, EC 5.4.99.5). Catalysed by chorismate mutase: C624_05185.
2. Prephenate <=> Phenylpyruvate. Prephenate <=> Phenylpyruvate + H2O + CO2 (R01373, EC 4.2.1.51). Catalysed by prephenate dehydratase: C624_14210.
3. Phenylpyruvate <=> L-Phenylalanine. L-Phenylalanine + 2-Oxoglutarate <=> Phenylpyruvate + L-Glutamate (R00694, EC 2.6.1.9). Catalysed by histidinol-phosphate aminotransferase: C624_01445, C624_10160.

Further reactions
* Acetyl-CoA <=> Acetoacetyl-CoA. 2 Acetyl-CoA <=> CoA + Acetoacetyl-CoA (R00238, EC 2.3.1.9). Catalysed by acetyl-CoA C-acetyltransferase: C624_11615, C624_15100.
* 2-Phosphoglycolate <=> Glycolate. 2-Phosphoglycolate + H2O <=> Glycolate + Orthophosphate (R01334, EC 3.1.3.18). Catalysed by phosphoglycolate phosphatase: C624_10840.
* Hydrogen peroxide <=> Oxygen. 2 Hydrogen peroxide <=> Oxygen + 2 H2O (R00009, EC 1.11.1.6). Catalysed by catalase: C624_01620.
* Glycine <=> L-Serine. 5,10-Methylenetetrahydrofolate + Glycine + H2O <=> Tetrahydrofolate + L-Serine (R00945, EC 2.1.2.1). Catalysed by glycine hydroxymethyltransferase: glyA (C624_05790).
* Glycine <=> Ammonia. Glycine + Tetrahydrofolate + NAD+ <=> 5,10-Methylenetetrahydrofolate + Ammonia + CO2 + NADH + H+ (R01221, EC 1.4.1.27). Catalysed by dihydrolipoyl dehydrogenase: C624_02200.
* 2-Methoxy-6-all-trans-polyprenyl-1,4-benzoquinol <=> 5-Methoxy-2-methyl-3-(all-trans-polyprenyl)benzene-1,4-diol. S-Adenosyl-L-methionine + 2-Methoxy-6-all-trans-polyprenyl-1,4-benzoquinol <=> S-Adenosyl-L-homocysteine + 5-Methoxy-2-methyl-3-(all-trans-polyprenyl)benzene-1,4-diol (R09737, EC 2.1.1.201). Catalysed by demethylmenaquinone methyltransferase / 2-methoxy-6-polyprenyl-1,4-benzoquinol methylase: ubiE.
* D-Fructose 6-phosphate <=> D-Mannose 6-phosphate. D-Mannose 6-phosphate <=> D-Fructose 6-phosphate (R00772, EC 5.3.1.8). Catalysed by mannose-6-phosphate isomerase: C624_04520.
* D-Mannose 6-phosphate <=> D-Mannose 1-phosphate (R01818, EC 5.4.2.8). Catalysed by phosphomannomutase: C624_04250, manB (C624_04510).
* D-Mannose 1-phosphate <=> GDP-mannose. GTP + D-Mannose 1-phosphate <=> Diphosphate + GDP-mannose (R00885, EC 2.7.7.13). Catalysed by mannose-1-phosphate guanylyltransferase: C624_04490; mannose-1-phosphate guanylyltransferase: C624_13725.
* Uroporphyrinogen III <=> Precorrin 2. 2 S-Adenosyl-L-methionine + Uroporphyrinogen III <=> 2 S-Adenosyl-L-homocysteine + Precorrin 2 (R03194, EC 2.1.1.107). Catalysed by uroporphyrin-III C-methyltransferase: C624_09665; uroporphyrinogen III methyltransferase / synthase: C624_02505.
* Anthraniloyl-CoA <=> 2-Methylquinolin-4-ol. Anthraniloyl-CoA + 2 Malonyl-CoA <=> 2-Methylquinolin-4-ol + 3 CO2 + 3 CoA (R12049, EC 2.3.1.-). Catalysed by acyl carrier protein: C624_10895.
* Indoleglycerol phosphate <=> Indole. Indoleglycerol phosphate <=> Indole + D-Glyceraldehyde 3-phosphate (R02340, EC 4.2.1.20). Catalysed by tryptophan synthase alpha chain: trpA; tryptophan synthase beta chain: C624_14890.
* L-Methionine <=> S-Adenosyl-L-methionine. Orthophosphate + Diphosphate + S-Adenosyl-L-methionine <=> ATP + L-Methionine + H2O (R00177, EC 2.5.1.6). Catalysed by S-adenosylmethionine synthetase: C624_08770.
* O-Phospho-L-serine <=> N-[(2S)-2-Amino-2-carboxyethyl]-L-glutamate. O-Phospho-L-serine + L-Glutamate <=> N-[(2S)-2-Amino-2-carboxyethyl]-L-glutamate + Orthophosphate (R11705, EC 2.5.1.140). Catalysed by N-(2-amino-2-carboxyethyl)-L-glutamate synthase: C624_10330.
* Fe-coproporphyrin III <=> Heme. Fe-coproporphyrin III + 2 Hydrogen peroxide <=> Heme + 2 CO2 + 4 H2O (R11522, EC 1.3.98.5). Catalysed by hydrogen peroxide-dependent heme synthase: C624_09170.
* L-Arogenate <=> L-Phenylalanine. L-Arogenate <=> L-Phenylalanine + H2O + CO2 (R00691, EC 4.2.1.51). Catalysed by prephenate dehydratase: C624_14210.
* 3-Dehydroshikimate <=> 3,4-Dihydroxybenzoate. 3-Dehydroshikimate <=> 3,4-Dihydroxybenzoate + H2O (R01627, EC 4.2.1.118). Catalysed by 3-dehydroshikimate dehydratase: C624_02465.
* trans,trans-Farnesyl diphosphate <=> di-trans,poly-cis-Undecaprenyl diphosphate. trans,trans-Farnesyl diphosphate + 8 Isopentenyl diphosphate <=> di-trans,poly-cis-Undecaprenyl diphosphate + 8 Diphosphate (R06447, EC 2.5.1.31). Catalysed by undecaprenyl diphosphate synthase: C624_11030.
* Acetyl-CoA <=> Malonyl-CoA. ATP + Acetyl-CoA + HCO3- <=> ADP + Orthophosphate + Malonyl-CoA (R00742, EC 6.4.1.2). Catalysed by acetyl-CoA/propionyl-CoA/long-chain acyl-CoA carboxylase, biotin carboxylase, biotin carboxyl carrier protein: C624_04320.
* Acetaldehyde <=> Acetate. Acetaldehyde + NAD+ + H2O <=> Acetate + NADH + H+ (R00710, EC 1.2.1.3). Catalysed by aldehyde dehydrogenase (NAD+): C624_00790, C624_00820, C624_03350, C624_11900, C624_13115.
* cis-beta-D-Glucosyl-2-hydroxycinnamate <=> cis-2-Hydroxycinnamate. cis-beta-D-Glucosyl-2-hydroxycinnamate + H2O <=> cis-2-Hydroxycinnamate + D-Glucose (R04998, EC 3.2.1.21). Catalysed by beta-glucosidase: C624_01965.
* Acetaldehyde <=> Acetate. Acetaldehyde + NADP+ + H2O <=> Acetate + NADPH + H+ (R00711, EC 1.2.1.-). Catalysed by aldehyde dehydrogenase: C624_13685.
* Malonyl-CoA <=> Dodecanoyl-[acyl-carrier protein]. Malonyl-CoA + Acetyl-CoA <=> Dodecanoyl-[acyl-carrier protein] (R11671). Catalysed by 3-oxoacyl-[acyl-carrier protein] reductase: fabG (C624_04410), C624_11730, fabG (C624_15080), C624_15110.
* Pyruvate <=> Phosphoenolpyruvate. ATP + Pyruvate + H2O <=> AMP + Phosphoenolpyruvate + Orthophosphate (R00199, EC 2.7.9.2). Catalysed by pyruvate, water dikinase: C624_03375, C624_03380.
* Pyruvate <=> Phosphoenolpyruvate. ATP + Pyruvate <=> ADP + Phosphoenolpyruvate (R00200, EC 2.7.1.40). Catalysed by pyruvate kinase: C624_10100, C624_14315.
* Pyruvate <=> Acetyl-CoA. Pyruvate + CoA + NAD+ <=> Acetyl-CoA + CO2 + NADH + H+ (R00209, EC 1.2.1.104). Catalysed by pyruvate dehydrogenase E1 component: aceE (C624_10860); dihydrolipoyl dehydrogenase: C624_02200; pyruvate dehydrogenase E2 component (dihydrolipoyllysine-residue acetyltransferase): aceF (C624_10685).
* Oxaloacetate <=> Phosphoenolpyruvate. GTP + Oxaloacetate <=> GDP + Phosphoenolpyruvate + CO2 (R00431, EC 4.1.1.32). Catalysed by phosphoenolpyruvate carboxykinase (GTP): C624_14040.
* Oxaloacetate <=> Phosphoenolpyruvate. ITP + Oxaloacetate <=> IDP + Phosphoenolpyruvate + CO2 (R00726, EC 4.1.1.32). Catalysed by phosphoenolpyruvate carboxykinase (GTP): C624_14040.
